Fatty acid oxidation in Serratia sp FGI94
Subsystem of AGORA2 Serratia sp FGI94, a genome-scale metabolic model of Serratia sp FGI94, version 2.01. It holds 8 reactions and 11 genes.

1. acetyl-CoA C-acyltransferase (butanoyl-CoA) (r), EC 2.3.1.16
   Acetyl-CoA + Butanoyl-CoA <=> 3-Oxohexanoyl-CoA + CoA  (cytosol)
   Genes: (Serratia_sp_FGI94__.RAST.CDS.3172 or Serratia_sp_FGI94__.RAST.CDS.220) or (Serratia_sp_FGI94__.RAST.CDS.2896 or Serratia_sp_FGI94__.RAST.CDS.2847 or Serratia_sp_FGI94__.RAST.CDS.220 or Serratia_sp_FGI94__.RAST.CDS.3172)
   MetaNetX MNXR343

2. acetyl-CoA C-acyltransferase (hexanoyl-CoA) (r), EC 2.3.1.16
   Acetyl-CoA + Hexanoyl-CoA (n-C6:0CoA) <=> 3-Oxooctanoyl-CoA + CoA  (cytosol)
   Genes: Serratia_sp_FGI94__.RAST.CDS.3172 or Serratia_sp_FGI94__.RAST.CDS.220
   MetaNetX MNXR344

3. acetyl-CoA C-acyltransferase (octanoyl-CoA) (r), EC 2.3.1.16
   Acetyl-CoA + Octanoyl-CoA (n-C8:0CoA) <=> 3-Oxodecanoyl-CoA + CoA  (cytosol)
   Genes: Serratia_sp_FGI94__.RAST.CDS.220 or Serratia_sp_FGI94__.RAST.CDS.3172
   MetaNetX MNXR345

4. acetyl-CoA C-acyltransferase (decanoyl-CoA) (r), EC 2.3.1.16
   Acetyl-CoA + Decanoyl-CoA (n-C10:0CoA) <=> 3-Oxododecanoyl-CoA + CoA  (cytosol)
   Genes: Serratia_sp_FGI94__.RAST.CDS.3172 or Serratia_sp_FGI94__.RAST.CDS.220
   MetaNetX MNXR346

5. acetyl-CoA C-acyltransferase (dodecanoyl-CoA) (r), EC 2.3.1.16
   Acetyl-CoA + Dodecanoyl-CoA (n-C12:0CoA) <=> 3-Oxotetradecanoyl-CoA + CoA  (cytosol)
   Genes: Serratia_sp_FGI94__.RAST.CDS.220 or Serratia_sp_FGI94__.RAST.CDS.3172
   MetaNetX MNXR347

6. acetyl-CoA C-acyltransferase (tetradecanoyl-CoA) (r), EC 2.3.1.16
   Acetyl-CoA + Tetradecanoyl-CoA (n-C14:0CoA) <=> 3-oxopalmitoyl-CoA(4-) + CoA  (cytosol)
   Genes: Serratia_sp_FGI94__.RAST.CDS.3172 or Serratia_sp_FGI94__.RAST.CDS.220
   MetaNetX MNXR348

7. Acetyl Coenzyme A Acp Transacylase, EC 2.3.1.38
   acyl carrier protein + Acetyl-CoA <=> Acetyl-ACP + CoA  (cytosol)
   Genes: (Serratia_sp_FGI94__.RAST.CDS.1802 or Serratia_sp_FGI94__.RAST.CDS.3620 or Serratia_sp_FGI94__.RAST.CDS.2208) and Serratia_sp_FGI94__.RAST.CDS.1798
   MetaNetX MNXR35617

8. Malonyl Coenzyme A-Acp Transacylase, EC 2.3.1.85
   acyl carrier protein + Malonyl-CoA <=> CoA + Malonyl-[acyl-carrier protein]  (cytosol)
   Genes: Serratia_sp_FGI94__.RAST.CDS.3748 or Serratia_sp_FGI94__.RAST.CDS.1799 or Serratia_sp_FGI94__.RAST.CDS.2218
   MetaNetX MNXR35619

Genes: Serratia_sp_FGI94__.RAST.CDS.3172, Serratia_sp_FGI94__.RAST.CDS.220, Serratia_sp_FGI94__.RAST.CDS.2896, Serratia_sp_FGI94__.RAST.CDS.2847, Serratia_sp_FGI94__.RAST.CDS.1802, Serratia_sp_FGI94__.RAST.CDS.3620, Serratia_sp_FGI94__.RAST.CDS.2208, Serratia_sp_FGI94__.RAST.CDS.1798, Serratia_sp_FGI94__.RAST.CDS.3748, Serratia_sp_FGI94__.RAST.CDS.1799, Serratia_sp_FGI94__.RAST.CDS.2218